Model Exported from COBRA Toolbox (emilpaulitz/PCM): MetaCyc:photorespiration I
Organism: an organism or community that the file does not name
6 reactions and 6 genes.

1. D-glycerate:NAD+ 2-oxidoreductase (R01388), EC 1.1.1.26, 1.1.1.29, 1.1.1.81
   NADH + Hydroxypyruvate + 0.447846 prot_standard → Glycerate + NAD+  (chloroplast)
   Note: Imported from aragem model, gpr from Uniprot

2. GCEA kinase (GCEAK_h), EC 2.7.1.31
   Adenosine 5-triphosphate + Glycerate + 0.334899 prot_G00070 → Adenosine 5-diphosphate + H+, proton + 3-Phosphoglycerate  (chloroplast)
   Genes: ATYo_0_1G72500

3. RuBisCO (RBO_h_EXP_1), EC 4.1.1.39
   O2, oxygen + Ribulose 1,5-bisphosphate + 3 rubisco carboxylation/oxygenation constraint + 1.14905 prot_G00315 + 3.58774 prot_O03042 → 2 H+, proton + 3-Phosphoglycerate + 2-Phosphoglycolate  (chloroplast)
   Genes: ATYo_0_1G59880 and AtCg00490

4. 2-phosphoglycolate phosphohydrolase (R01334), EC 3.1.3.18
   H2O, water + 2-Phosphoglycolate + 0.0315963 prot_G01259 → Orthophosphate + Glycolate  (chloroplast)
   Genes: ATYo_0_5G36690

5. RuBisCO (RBO_h_EXP_2), EC 4.1.1.39
   O2, oxygen + Ribulose 1,5-bisphosphate + 3 rubisco carboxylation/oxygenation constraint + 1.15244 prot_G01211 + 3.58774 prot_O03042 → 2 H+, proton + 3-Phosphoglycerate + 2-Phosphoglycolate  (chloroplast)
   Genes: ATYo_0_5G38050 and AtCg00490

6. RuBisCO (RBO_h_EXP_3), EC 4.1.1.39
   O2, oxygen + Ribulose 1,5-bisphosphate + 3 rubisco carboxylation/oxygenation constraint + 1.15257 prot_G01265 + 3.58774 prot_O03042 → 2 H+, proton + 3-Phosphoglycerate + 2-Phosphoglycolate  (chloroplast)
   Genes: ATYo_0_5G38060 and AtCg00490

Genes: ATYo_0_1G72500, ATYo_0_5G36690, ATYo_0_1G59880, AtCg00490, ATYo_0_5G38050, ATYo_0_5G38060